SRR22360822_bin.23 (ParkinsonLab/Chicken_microbiome): L-leucine degradation I
Organism: an organism or community that the file does not name
3 reactions and 1 gene.

- 2-Oxoglutarate + L-Leucine <=> L-Glutamate + 4MOP in the cytosol. L-Leucine:2-oxoglutarate aminotransferase (EC 2.6.1.42), encoded by k141_159496_585_1544. KEGG R01090; MetaNetX MNXR96229.
- 2-Oxoglutarate + L-Valine <=> L-Glutamate + 3-Methyl-2-oxobutanoate in the cytosol. L-Valine:2-oxoglutarate aminotransferase (EC 2.6.1.42), encoded by k141_159496_585_1544. KEGG R01214; MetaNetX MNXR96230.
- 2-Oxoglutarate + L-Isoleucine <=> L-Glutamate + 3MOP in the cytosol. L-Isoleucine:2-oxoglutarate aminotransferase (EC 2.6.1.42), encoded by k141_159496_585_1544. KEGG R02199; MetaNetX MNXR96228.